Pathway: Lysosome - Sphingomonas sp. R1
KEGG pathway sprr04142
Organism: Sphingomonas sp. R1 (Prokaryotes > Bacteria > Alphaproteobacteria > Sphingomonas)
Derived from the reference map by orthology, which does not show that the pathway is active here.
Only part of this genome's gene assignments is listed here.
Class: Cellular Processes > Transport and catabolism

Lysosomes are membrane-delimited organelles in animal cells serving as the cell's main digestive compartment to which all sorts of macromolecules are delivered for degradation. They contain more than 40 hydrolases in an acidic environment (pH of about 5). After synthesis in the ER, lysosomal enzymes are decorated with mannose-6-phosphate residues, which are recognized by mannose-6-phosphate receptors in the trans-Golgi network. They are packaged into clathrin-coated vesicles and are transported to late endosomes. Substances for digestion are acquired by the lysosomes via a series of processes including endocytosis, phagocytosis, and autophagy.

Genes:
  OIM94_01075: family 20 glycosylhydrolase [K12373; EC 3.2.1.52]
